Pentose phosphate pathway in an organism or community that the file does not name
Subsystem of SRR9275233.asm1 (Gibbons-Lab/2021_microbiome_course_data), a genome-scale metabolic model of an organism or community that the file does not name. It holds 15 reactions and 17 genes.
The model file names no subsystems; reactions are grouped by the subsystem or pathway that their identifiers have in BiGG, VMH, KEGG or MetaCyc, so a group may be only a fragment of its pathway.

- D-Glucose 6-phosphate + Nicotinamide adenine dinucleotide phosphate <-> 6-phospho-D-glucono-1,5-lactone + H+ + Nicotinamide adenine dinucleotide phosphate - reduced in the cytosol. Glucose 6-phosphate dehydrogenase (EC 1.1.1.363, 1.1.1.49), encoded by k141_163_1. Rhea 15841, 15842; KEGG R00835; MetaNetX MNXR99907.
- 6-phospho-D-glucono-1,5-lactone + H2O -> 6-Phospho-D-gluconate + H+ in the cytosol. 6-phosphogluconolactonase (EC 3.1.1.31), encoded by k141_163_1 or k141_163_2 or k141_198_3 or k141_201_46. Rhea 12556, 12557; KEGG R02035; MetaNetX MNXR102539.
- 6-Phospho-D-gluconate -> 2-Dehydro-3-deoxy-D-gluconate 6-phosphate + H2O in the cytosol. 6-phosphogluconate dehydratase (EC 4.2.1.12), encoded by k141_161_12. Rhea 17277, 17278; KEGG R02036; MetaNetX MNXR97898.
- 2-Dehydro-3-deoxy-D-gluconate 6-phosphate -> Glyceraldehyde 3-phosphate + Pyruvate in the cytosol. 2-dehydro-3-deoxy-phosphogluconate aldolase (EC 4.1.2.14, 4.1.2.55), encoded by k141_190_55. Rhea 17089, 17090; KEGG R05605; MetaNetX MNXR97897.
- Glyceraldehyde 3-phosphate + Sedoheptulose 7-phosphate <-> D-Erythrose 4-phosphate + D-Fructose 6-phosphate in the cytosol. Transaldolase (EC 2.2.1.2), encoded by k141_30_3. Rhea 17053, 17054; KEGG R01827; MetaNetX MNXR104715.
- Sedoheptulose 1,7-bisphosphate <-> Dihydroxyacetone phosphate + D-Erythrose 4-phosphate in the cytosol. Sedoheptulose 1,7-bisphosphate D-glyceraldehyde-3-phosphate-lyase (EC 4.1.2.13), encoded by k141_214_14. Rhea 30167, 30168; KEGG R01829; MetaNetX MNXR99461.
- D-Erythrose 4-phosphate + D-Xylulose 5-phosphate <-> D-Fructose 6-phosphate + Glyceraldehyde 3-phosphate in the cytosol. Transketolase (EC 2.2.1.1), encoded by k141_116_35. Rhea 27626, 27627; KEGG R01830; MetaNetX MNXR104869.
- Alpha-D-Ribose 5-phosphate + D-Xylulose 5-phosphate <-> Glyceraldehyde 3-phosphate + Sedoheptulose 7-phosphate in the cytosol. Transketolase (EC 2.2.1.1), encoded by k141_116_35. MetaNetX MNXR104868.
- ATP + Sedoheptulose 7-phosphate -> ADP + H+ + Sedoheptulose 1,7-bisphosphate in the cytosol. Phosphofructokinase (s7p) (EC 2.7.1.11), encoded by k141_146_23 or k141_264_43. Rhea 31443, 31444; KEGG R01843; MetaNetX MNXR102510.
- H2O + Sedoheptulose 1,7-bisphosphate -> Phosphate + Sedoheptulose 7-phosphate in the cytosol. Sedoheptulose-bisphosphatase (EC 3.1.3.11, 3.1.3.37), encoded by k141_107_31. Rhea 17461, 17462; KEGG R01845; MetaNetX MNXR104279.
- 6-Phospho-D-gluconate + Nicotinamide adenine dinucleotide phosphate -> CO2 + Nicotinamide adenine dinucleotide phosphate - reduced + D-Ribulose 5-phosphate in the cytosol. Phosphogluconate dehydrogenase (EC 1.1.1.351, 1.1.1.44), encoded by k141_107_39. Rhea 10116, 10117; KEGG R01528; MetaNetX MNXR100389.
- D-Ribulose 5-phosphate <-> D-Xylulose 5-phosphate in the cytosol. Ribulose 5-phosphate 3-epimerase (EC 5.1.3.1), encoded by k141_213_5. Rhea 13677, 13678; KEGG R01529; MetaNetX MNXR104083.
- Alpha-D-Ribose 5-phosphate <-> D-Ribulose 5-phosphate in the cytosol. Ribose-5-phosphate isomerase (EC 5.3.1.6), encoded by k141_116_36 or k141_264_9. MetaNetX MNXR104084.
- D-Glucose 6-phosphate <-> Beta D glucose 6 phosphate in the cytosol. Glucose 6 phosphate isomerase (EC 5.1.3.15, 5.3.1.9), encoded by k141_250_12. MetaNetX MNXR99909.
- Beta D glucose 6 phosphate + Nicotinamide adenine dinucleotide phosphate -> 6-phospho-D-glucono-1,5-lactone + H+ + Nicotinamide adenine dinucleotide phosphate - reduced in the cytosol. Beta-D-Glucose-6-phosphate NADP+ 1-oxoreductase (EC 1.1.1.363, 1.1.1.49), encoded by k141_163_1. KEGG R02736; MetaNetX MNXR99903.

Genes: k141_190_55, k141_161_12, k141_214_14, k141_163_1, k141_250_12, k141_107_39, k141_146_23, k141_264_43, k141_163_2, k141_198_3, k141_201_46, k141_213_5, k141_116_36, k141_264_9, k141_107_31, k141_30_3, k141_116_35